One subsystem of 394935.39 (emmamglass/ProbioticsAndWomensHealth), a genome-scale metabolic model of Chromobacterium haemolyticum: 28 reactions and 27 genes.
The model file names no subsystems; reactions are grouped by the subsystem or pathway that their identifiers have in BiGG, VMH, KEGG or MetaCyc, so a group may be only a fragment of its pathway.
Identifiers like crz:D1345_21135 are KEGG genes, often of other species, which seem to stand in for this genome's matching genes.

1. Phsophatidyl-L-serine carboxy-lyase, EC 4.1.1.65
   ps_BS + H+ <=> Phosphatidylethanolamine + CO2  (cytosol)
   Genes: crz:D1345_21135 or lst:LSS_02669 or lwl:FHG68_12300

2. Phosphatidylethanolamine 1-acylhydrolase, EC 3.1.1.32
   H2O + Phosphatidylethanolamine <=> L-1-Lysophosphatidylethanolamine + Carboxylic acid + H+  (cytosol)
   Genes: pbq:C3V37_05100 or chae:CH06BL_06260

3. Phosphatidylserine 1-acylhydrolase, EC 3.1.1.32
   H2O + ps_BS <=> 2-Acyl-sn-glycero-3-phosphoserine + Carboxylic acid + H+  (cytosol)
   Genes: pbq:C3V37_05100 or chae:CH06BL_06260

4. Phosphatidylethanolamine 2-acylhydrolase, EC 3.1.1.4
   H2O + Phosphatidylethanolamine <=> L-2-Lysophosphatidylethanolamine + Carboxylic acid + H+  (cytosol)
   Genes: chae:CH06BL_06260

5. L-2-Lysophosphatidylethanolamine aldehydohydrolase, EC 3.1.1.5
   L-1-Lysophosphatidylethanolamine + H2O <=> Carboxylic acid + H+ + Glycerophosphoethanolamine  (cytosol)
   Genes: dal:Dalk_2094

6. 1-Acyl-sn-glycero-3-phosphoethanolamine aldehydohydrolase, EC 3.1.1.5
   H2O + L-2-Lysophosphatidylethanolamine <=> Carboxylic acid + H+ + Glycerophosphoethanolamine  (cytosol)
   Genes: dal:Dalk_2094

7. 2-Lysophosphatidylcholine Acylhydrolase, EC 3.1.1.5
   H2O + 2-Lysolecithin <=> Carboxylic acid + H+ + Glycerophosphocholine  (cytosol)
   Genes: dal:Dalk_2094

8. Sn-Glycero-3-Phosphocholine Glycerophosphohydrolase, EC 3.1.4.2, 3.1.4.46
   Glycerophosphocholine + H2O => H+ + Glycerol-3-phosphate + Choline  (cytosol)
   Genes: chae:CH06BL_32240 or crz:D1345_17720

9. CDPdiacylglycerol:sn-glycerol-3-phosphate 3-phosphatidyltransferase, EC 2.7.8.5
   Glycerol-3-phosphate + CDP-diacylglycerol <=> Phosphatidylglycerophosphate + CMP + H+  (cytosol)
   Genes: chae:CH06BL_34860

10. Phosphatidylglycerophosphate phosphohydrolase, EC 3.1.3.27
   H2O + Phosphatidylglycerophosphate <=> Phosphate + Phosphatidylglycerol  (cytosol)
   Genes: crz:D1345_11690

11. Cdp-Diacylglycerol:Phosphatidylglycerol 3-Phosphatidyltransferase, EC 2.7.8.-
   Phosphatidylglycerol + CDP-diacylglycerol <=> Cardiolipin + CMP + H+  (cytosol)
   Genes: crz:D1345_17040

12. cardiolipin synthase, EC 2.7.8.-
   2 Phosphatidylglycerol <=> Glycerol + Cardiolipin  (cytosol)
   Genes: crz:D1345_19245 or xph:XppCFBP6546_13635

13. Phosphatidylglycerol cholinephosphohydrolase, EC 3.1.4.3
   Phosphatidylglycerol + H2O <=> H+ + Glycerol-3-phosphate + 1,2-Diacyl-sn-glycerol  (cytosol)
   Genes: amyc:CU254_17990 or chae:CH06BL_20940

14. 1.1.1.8-RXN, EC 1.1.1.94
   NAD + Glycerol-3-phosphate <=> NADH + H+ + Glycerone-phosphate  (cytosol)
   Genes: chae:CH06BL_35540

15. Glycerol-3-Phosphate Dehydrogenase (Nad(P)+)-(Nadp), EC 1.1.1.94
   NADP + Glycerol-3-phosphate <=> NADPH + H+ + Glycerone-phosphate  (cytosol)
   Genes: chae:CH06BL_35540

16. RXN-6841, EC 1.1.5.3, 1.1.99.5
   FAD + Glycerol-3-phosphate <=> Glycerone-phosphate + FADH2  (cytosol)
   Genes: crz:D1345_22650 or ccl:Clocl_3405

17. Phosphatidylethanolamine Ethanolaminephosphohydrolase, EC 3.1.4.3
   H2O + Phosphatidylethanolamine <=> Phosphoethanolamine + H+ + 1,2-Diacyl-sn-glycerol  (cytosol)
   Genes: amyc:CU254_17990 or chae:CH06BL_20940

18. Phosphatidylcholine phosphatidohydrolase, EC 3.1.4.4
   H2O + Lecithin <=> Choline + H+ + 1,2-diacyl-sn-glycerol 3-phosphate  (cytosol)
   Genes: sur:STAUR_1157 or nba:CUN60_01915 or pfg:AB870_00235 or des:DSOUD_0424

19. CTP:phosphatidate cytidyltransferase, EC 2.7.7.41
   1,2-diacyl-sn-glycerol 3-phosphate + CTP <=> PPi + CDP-diacylglycerol  (cytosol)
   Genes: chae:CH06BL_16030 or chae:CH06BL_34850

20. CDPdiacylglycerol phosphatidylhydrolase, EC 3.6.1.26
   H2O + CDP-diacylglycerol <=> CMP + 2 H+ + 1,2-diacyl-sn-glycerol 3-phosphate  (cytosol)
   Genes: chae:CH06BL_42600

21. Phosphatidylethanolamine phosphatidohydrolase, EC 3.1.4.4
   H2O + Phosphatidylethanolamine <=> H+ + Aminoethanol + 1,2-diacyl-sn-glycerol 3-phosphate  (cytosol)
   Genes: sur:STAUR_1157 or nba:CUN60_01915 or pfg:AB870_00235 or des:DSOUD_0424

22. 2-Acyl-sn-glycero-3-phosphocholine acylhydrolase, EC 3.1.1.5
   H2O + 3-Lysolecithin <=> H+ + Glycerophosphocholine + Fatty acid  (cytosol)
   Genes: dal:Dalk_2094

23. Phosphatidylcholine 1-acylhydrolase, EC 3.1.1.32
   Lecithin + H2O <=> 3-Lysolecithin + Fatty acid + H+  (cytosol)
   Genes: pbq:C3V37_05100 or chae:CH06BL_06260

24. Phosphatidylcholine 2-acylhydrolase, EC 3.1.1.4
   H2O + Lecithin <=> 2-Lysolecithin + H+ + Fatty acid  (cytosol)
   Genes: chae:CH06BL_06260

25. Glycerophosphodiester phosphodiesterase (Glycerophosphoethanolamine), EC 3.1.4.2, 3.1.4.46
   Glycerophosphoethanolamine + H2O => H+ + Glycerol-3-phosphate + Aminoethanol  (cytosol)
   Genes: chae:CH06BL_32240 or crz:D1345_17720

26. S-Adenosyl-L-methionine:phosphatidylethanolamine N-methyltransferase, EC 2.1.1.17
   S-Adenosyl-L-methionine + Phosphatidylethanolamine <=> Phosphatidyl-N-methylethanolamine + S-Adenosyl-homocysteine + H+  (cytosol)
   Genes: chae:CH06BL_02090 or rmb:K529_020205

27. S-Adenosyl-L-Methionine:Phosphatidyl-N-Dimethylethanolamine N-Methyltransferase, EC 2.1.1.71
   Phosphatidyl-N-dimethylethanolamine + S-Adenosyl-L-methionine <=> S-Adenosyl-homocysteine + H+ + Lecithin  (cytosol)
   Genes: chae:CH06BL_02090 or rmb:K529_020205

28. Phosphatidyl-N-Methylethanolamine N-Methyltransferase, EC 2.1.1.71
   S-Adenosyl-L-methionine + Phosphatidyl-N-methylethanolamine <=> S-Adenosyl-homocysteine + H+ + Phosphatidyl-N-dimethylethanolamine  (cytosol)
   Genes: chae:CH06BL_02090 or rmb:K529_020205

Subsystem: Glycerophospholipid metabolism